bin_29_2_acIII (celawson87/reverseEcology), a genome-scale metabolic model of an organism or community that the file does not name: subsystems with one or two reactions
The model file names no subsystems; reactions are grouped by the subsystem or pathway that their identifiers have in BiGG, VMH, KEGG or MetaCyc, so a group may be only a fragment of its pathway.

1. ATP:acetate phosphotransferase, EC 2.7.2.1, 2.7.2.15
   Acetate + ATP + H+ ⇌ ADP + Acetylphosphate  (cytosol)
   Genes: bin_29_2_acIII_CDS_4595
2. Acetyl-CoA:orthophosphate acetyltransferase, EC 2.3.1.8
   Acetyl-CoA + H+ + Phosphate ⇌ Acetylphosphate + CoA  (cytosol)
   Genes: bin_29_2_acIII_CDS_4596
Subsystem: Taurine and hypotaurine metabolism

1. ATP:lipoate adenylyltransferase, EC 2.7.7.63
   ATP + Lipoate + H+ ⇌ PPi + Lipoyl-AMP  (cytosol)
   Genes: bin_29_2_acIII_CDS_3226
Subsystem: Lipoic acid metabolism

1. rxn03906, EC 1.14.13.1, 1.14.13.135
   2 H+ + O2 + NADH + 1-Hydroxy-2-naphthoate → NAD + 1,2-Naphthalenediol + H2O + CO2  (cytosol)
   Genes: bin_29_2_acIII_CDS_3471 or bin_29_2_acIII_CDS_2852 or bin_29_2_acIII_CDS_2845
Subsystem: Polycyclic aromatic hydrocarbon degradation

1. 1-Deoxy-D-xylulose-5-phosphate pyruvate-lyase (carboxylating), EC 2.2.1.7
   Glyceraldehyde3-phosphate + Pyruvate + H+ → 1-deoxy-D-xylulose5-phosphate + CO2  (cytosol)
   Genes: bin_29_2_acIII_CDS_3781
2. ATP:thiamin-phosphate phosphotransferase, EC 2.7.4.16
   ATP + Thiamine phosphate ⇌ ADP + TPP  (cytosol)
   Genes: bin_29_2_acIII_CDS_4288
Subsystem: Thiamine metabolism

1. arsenite transporter via uniport
   Arsenite [cytosol] ⇌ Arsenite [extracellular]
   Genes: bin_29_2_acIII_CDS_4417
Subsystem: arsenic detoxification (mammals)

1. L-Glutamate racemase, EC 5.1.1.3
   L-Glutamate ⇌ D-Glutamate  (cytosol)
   Genes: bin_29_2_acIII_CDS_4089
Subsystem: D-Glutamine and D-glutamate metabolism

1. UDPglucose:D-glucose-6-phosphate 1-alpha-D-glucosyltransferase, EC 2.4.1.15
   UDP-glucose + D-glucose-6-phosphate ⇌ Trehalose 6-phosphate + UDP  (cytosol)
   Genes: bin_29_2_acIII_CDS_4411
Subsystem: trehalose biosynthesis I

1. rxn00449, EC 1.1.3.8
   H+ + L-Ascorbate ⇌ L-xylo-Hexulonolactone  (cytosol)
   Genes: bin_29_2_acIII_CDS_4365
2. L-gulono-1,4-lactone:oxygen 3-oxidoreductase, EC 1.1.3.8
   L-Gulonolactone + O2 → L-xylo-Hexulonolactone + H2O2  (cytosol)
   Genes: bin_29_2_acIII_CDS_4365
Subsystem: Ascorbate and aldarate metabolism

1. Undecaprenyl-diphospho-N-acetylmuramoyl-(N-acetylglucosamine)-, EC 6.3.5.-
   NH3 + ATP + Undecaprenyl-diphospho-N-acetylmuramoyl-(N-acetylglucosamine)-L-alanyl-gamma-D-glutamyl-L-lysyl-D-alanyl-D-alanine → H+ + Phosphate + Undecaprenyl-diphospho-N-acetylmuramoyl-(N-acetylglucosamine)-L-alanyl-D-isoglutaminyl-L-lysyl-D-alanyl-D-alanine + ADP  (cytosol)
   Genes: bin_29_2_acIII_CDS_3809 or bin_29_2_acIII_CDS_3807 or bin_29_2_acIII_CDS_3287
2. Undecaprenyl-diphosphate phosphohydrolase, EC 3.6.1.27
   H2O + Bactoprenyl diphosphate → Phosphate + H+ + Undecaprenylphosphate  (cytosol)
   Genes: bin_29_2_acIII_CDS_3667
Subsystem: Peptidoglycan biosynthesis

1. GTP 7,8-8,9-dihydrolase, EC 3.5.4.16
   H2O + GTP → Formate + H+ + 7,8-Dihydroneopterin 3'-triphosphate  (cytosol)
   Genes: bin_29_2_acIII_CDS_2901
Subsystem: superpathway of chorismate metabolism

1. L-Alanine racemase, EC 5.1.1.1
   L-Alanine ⇌ D-Alanine  (cytosol)
   Genes: bin_29_2_acIII_CDS_3793 or bin_29_2_acIII_CDS_2776 or bin_29_2_acIII_CDS_3794
2. D-AlanineD-Alanine ligase (ADP-forming), EC 6.3.2.4
   2 D-Alanine + ATP → H+ + Phosphate + Ala-Ala + ADP  (cytosol)
   Genes: bin_29_2_acIII_CDS_3077 or bin_29_2_acIII_CDS_4294
Subsystem: D-Alanine metabolism

1. Malate dehydrogenase (ubiquinone 8 as acceptor), EC 1.1.5.4, 1.1.99.16
   Ubiquinone-8 + L-Malate → Ubiquinol-8 + Oxaloacetate  (cytosol)
   Genes: bin_29_2_acIII_CDS_4589
Subsystem: TCA cycle VII (acetate-producers)

1. Acylamide aminohydrolase, EC 3.5.1.4
   Benzamide + H2O → Benzoate + NH3  (cytosol)
   Genes: bin_29_2_acIII_CDS_4271
Subsystem: Aminobenzoate degradation

1. salicylate,NADH:oxygen oxidoreductase (1-hydroxylating,, EC 1.14.13.1
   SALC + 2 H+ + O2 + NADH → NAD + Catechol + H2O + CO2  (cytosol)
   Genes: bin_29_2_acIII_CDS_3471 or bin_29_2_acIII_CDS_2852 or bin_29_2_acIII_CDS_2845
Subsystem: Dioxin degradation

1. Acetoacetate:CoA ligase (AMP-forming), EC 6.2.1.16
   H+ + Acetoacetate + ATP + CoA → PPi + AMP + Acetoacetyl-CoA  (cytosol)
   Genes: (bin_29_2_acIII_CDS_2982 or bin_29_2_acIII_CDS_2276 or bin_29_2_acIII_CDS_4655) and unknown gene
2. R Butane 2 3 diol NAD oxidoreductase, EC 1.1.1.4
   NAD + BDOH ⇌ H+ + NADH + ACTN  (cytosol)
   Genes: bin_29_2_acIII_CDS_4379 or bin_29_2_acIII_CDS_2653
Subsystem: Butanoate metabolism

1. GGTT, EC 2.5.1.81
   Geranylgeranyl diphosphate + Isopentenyldiphosphate → PPi + pendp  (cytosol)
   Genes: bin_29_2_acIII_CDS_3341
Subsystem: ophiobolin F biosynthesis

1. 2,5-Dihydro-5-oxofuran-2-acetate lyase (decyclizing), EC 5.5.1.1
   Muconolactone ⇌ cis,cis-Muconate + H+  (cytosol)
   Genes: bin_29_2_acIII_CDS_3189
Subsystem: catechol degradation to beta-ketoadipate

1. membrane alanyl aminopeptidase, EC 3.4.11.1, 3.4.11.2, 3.4.11.23
   Cys-Gly + H2O ⇌ Glycine + L-Cysteine  (cytosol)
   Genes: bin_29_2_acIII_CDS_2655 or bin_29_2_acIII_CDS_4127 or (bin_29_2_acIII_CDS_2790 or bin_29_2_acIII_CDS_3812) or (bin_29_2_acIII_CDS_3801 or bin_29_2_acIII_CDS_2539)
2. Glutathione:hydrogen-peroxide oxidoreductase, EC 1.11.1.9
   2 GSH + H2O2 → 2 H2O + Oxidized glutathione  (cytosol)
   Genes: bin_29_2_acIII_CDS_3179
Subsystem: Glutathione metabolism

1. D-Fructose 6-phosphate:D-glyceraldehyde-3-phosphate glycolaldehyde, EC 2.2.1.1
   D-fructose-6-phosphate + Glyceraldehyde3-phosphate ⇌ D-Erythrose4-phosphate + D-Xylulose5-phosphate  (cytosol)
   Genes: bin_29_2_acIII_CDS_3836 or bin_29_2_acIII_CDS_4739 or bin_29_2_acIII_CDS_4738
2. Sedoheptulose 1,7-bisphosphate D-glyceraldehyde-3-phosphate-lyase, EC 4.1.2.-, 4.1.2.13
   Sedoheptulose 1,7-bisphosphate ⇌ Glycerone-phosphate + D-Erythrose4-phosphate  (cytosol)
   Genes: bin_29_2_acIII_CDS_3246 or bin_29_2_acIII_CDS_3560
Subsystem: Carbon fixation in photosynthetic organisms

1. ATP synthase (four protons for one ATP), EC 3.6.3.14, 7.1.2.2
   Phosphate [cytosol] + ADP [cytosol] + 4 H+ [extracellular] ⇌ 3 H+ [cytosol] + ATP [cytosol] + H2O [cytosol]
   Genes: unknown genes and bin_29_2_acIII_CDS_4001 and unknown gene and bin_29_2_acIII_CDS_3998 and bin_29_2_acIII_CDS_3999 and bin_29_2_acIII_CDS_4000 and unknown gene and bin_29_2_acIII_CDS_3997
Subsystem: ATP biosynthesis

1. ATP:Sedoheptulose 7-phosphate 1-phosphotransferase, EC 2.7.1.11
   ATP + Sedoheptulose7-phosphate ⇌ ADP + Sedoheptulose 1,7-bisphosphate  (cytosol)
   Genes: bin_29_2_acIII_CDS_3149
Subsystem: sedoheptulose bisphosphate bypass

1. fatty-acid--CoA ligase (octadecanoate), EC 6.2.1.3
   H+ + ocdca + ATP + CoA → PPi + AMP + strcoa  (cytosol)
   Genes: bin_29_2_acIII_CDS_2982 or bin_29_2_acIII_CDS_2276 or bin_29_2_acIII_CDS_4655
2. fatty-acid--CoA ligase (tetradecanoate), EC 6.2.1.3
   H+ + Myristic acid + ATP + CoA → PPi + AMP + Myristoyl-CoA  (cytosol)
   Genes: bin_29_2_acIII_CDS_2982 or bin_29_2_acIII_CDS_2276 or bin_29_2_acIII_CDS_4655
Subsystem: long-chain fatty acid activation

1. NADH dehydrogenase (ubiquinone-8 ), EC 1.6.5.2, 1.6.5.3, 1.6.5.9
   H+ + NADH + Ubiquinone-8 → NAD + Ubiquinol-8  (cytosol)
   Genes: bin_29_2_acIII_CDS_4368
2. succinate dehydrogenase (irreversible), EC 1.3.5.1, 1.3.99.1
   Ubiquinone-8 + Succinate ⇌ Ubiquinol-8 + Fumarate  (cytosol)
   Genes: (bin_29_2_acIII_CDS_4547 and bin_29_2_acIII_CDS_4546) or (unknown gene and bin_29_2_acIII_CDS_4545 and unknown gene and bin_29_2_acIII_CDS_4544 and unknown genes or bin_29_2_acIII_CDS_4546
Subsystem: aerobic respiration I (cytochrome c)

1. Carbonic acid hydro-lyase, EC 4.2.1.1
   H+ + H2CO3 ⇌ CO2 + H2O  (cytosol)
   Genes: bin_29_2_acIII_CDS_3566 or bin_29_2_acIII_CDS_3018
Subsystem: Nitrogen metabolism

1. (S)-3-Hydroxybutanoyl-CoA:NADP+ oxidoreductase, EC 1.1.1.157
   (S)-3-Hydroxybutyryl-CoA + NADP ⇌ NADPH + H+ + Acetoacetyl-CoA  (cytosol)
   Genes: bin_29_2_acIII_CDS_3468
Subsystem: Benzoate degradation

1. hydrogen-sulfide:NADP+ oxidoreductase, EC 1.8.1.2, 1.8.2.2
   H2S + 3 NADP + 3 H2O ⇌ 4 H+ + 3 NADPH + Sulfite  (cytosol)
   Genes: unknown gene and bin_29_2_acIII_CDS_3533
Subsystem: Sulfur metabolism

1. UDP-N-acetylglucosamine:undecaprenylphosphate N-acetylglucosamine -1-phosphate transferase, EC 2.7.8.33
   UDP-N-acetylglucosamine + Undecaprenylphosphate ⇌ Undecaprenyl diphospho N-acetyl-glucosamine + UMP  (cytosol)
   Genes: bin_29_2_acIII_CDS_4006
Subsystem: enterobacterial common antigen biosynthesis

1. Succinate:(acceptor) oxidoreductase, EC 1.3.99.1
   Fumarate + FADH2 → FAD + Succinate  (cytosol)
   Genes: bin_29_2_acIII_CDS_4544 or (bin_29_2_acIII_CDS_4547 and unknown gene and bin_29_2_acIII_CDS_4546) or bin_29_2_acIII_CDS_4545
Subsystem: Carbon fixation pathways in prokaryotes

1. Pyrophosphate phosphohydrolase, EC 3.6.1.1
   PPi + H2O → 2 H+ + 2 Phosphate  (cytosol)
   Genes: bin_29_2_acIII_CDS_2905
Subsystem: (aminomethyl)phosphonate degradation

1. Acetoin dehydrogenase, EC 2.3.1.190
   NAD + ACTN + CoA ⇌ H+ + Acetaldehyde + NADH + Acetyl-CoA  (cytosol)
   Genes: unknown genes and bin_29_2_acIII_CDS_3245
Subsystem: acetoin degradation

1. AMID5, EC 3.5.1.4
   H2O + Acrylamide → NH3 + Acrylate  (cytosol)
   Genes: bin_29_2_acIII_CDS_4271
Subsystem: Styrene degradation